Transport reactions in Homo sapiens (part 12 of 13)
Subsystem of ecModel_batch (SysBioChalmers/EnzymeConstrained_humanModels), a genome-scale metabolic model of Homo sapiens. It holds 2988 reactions and 317 genes.

2648. Transport of 1-Linoleoylglycerophosphocholine (Delta 9, 12) (No1)
   2.1786e-06 prot_P98198 [extracellular] + pmet_PCHOLLINL_HSABCt [cytosol] -> ADP [cytosol] + H+ [cytosol] + Pi [cytosol] + 1-Linoleoylglycerophosphocholine (Delta 9,12) [extracellular]
   Genes: ATP8B2

2649. Transport of 1-Linoleoylglycerophosphocholine (Delta 9, 12) (No2)
   2.1786e-06 prot_O95477 [extracellular] + pmet_PCHOLLINL_HSABCt [cytosol] -> ADP [cytosol] + H+ [cytosol] + Pi [cytosol] + 1-Linoleoylglycerophosphocholine (Delta 9,12) [extracellular]
   Genes: ABCA1

2650. Transport of 1-Myristoylglycerophosphocholine, Vescicular
   1-Myristoylglycerophosphocholine [extracellular] -> 1-Myristoylglycerophosphocholine [cytosol]

2651. Transport of 1-Myristoylglycerophosphocholine (arm)
   ATP + H2O + 1-Myristoylglycerophosphocholine -> pmet_PCHOLMYR_HsABCt  (cytosol)
   Genes: ATP8B2 or ABCA1

2652. Transport of 1-Myristoylglycerophosphocholine (No1)
   2.1786e-06 prot_P98198 [extracellular] + pmet_PCHOLMYR_HsABCt [cytosol] -> ADP [cytosol] + H+ [cytosol] + Pi [cytosol] + 1-Myristoylglycerophosphocholine [extracellular]
   Genes: ATP8B2

2653. Transport of 1-Myristoylglycerophosphocholine (No2)
   2.1786e-06 prot_O95477 [extracellular] + pmet_PCHOLMYR_HsABCt [cytosol] -> ADP [cytosol] + H+ [cytosol] + Pi [cytosol] + 1-Myristoylglycerophosphocholine [extracellular]
   Genes: ABCA1

2654. Transport of 1-Pentadecanoylglycerophosphocholine, Sn1-Lpc (15:0), Vescicular
   1-Pentadecanoylglycerophosphocholine, Sn1-Lpc (15:0) [extracellular] -> 1-Pentadecanoylglycerophosphocholine, Sn1-Lpc (15:0) [cytosol]

2655. Transport of 1-Pentadecanoylglycerophosphocholine, Sn1-Lpc (15:0) (arm)
   ATP + H2O + 1-Pentadecanoylglycerophosphocholine, Sn1-Lpc (15:0) -> pmet_PCHOLN15_HSABCt  (cytosol)
   Genes: ATP8B2 or ABCA1

2656. Transport of 1-Pentadecanoylglycerophosphocholine, Sn1-Lpc (15:0) (No1)
   2.1786e-06 prot_P98198 [extracellular] + pmet_PCHOLN15_HSABCt [cytosol] -> ADP [cytosol] + H+ [cytosol] + Pi [cytosol] + 1-Pentadecanoylglycerophosphocholine, Sn1-Lpc (15:0) [extracellular]
   Genes: ATP8B2

2657. Transport of 1-Pentadecanoylglycerophosphocholine, Sn1-Lpc (15:0) (No2)
   2.1786e-06 prot_O95477 [extracellular] + pmet_PCHOLN15_HSABCt [cytosol] -> ADP [cytosol] + H+ [cytosol] + Pi [cytosol] + 1-Pentadecanoylglycerophosphocholine, Sn1-Lpc (15:0) [extracellular]
   Genes: ABCA1

2658. Transport of 1-Octadeca-Trienoylglycerophosphocholine, Sn1-Lpc (18:3, Delta 9, 12, 15), Vescicular
   1-Octadeca-Trienoylglycerophosphocholine, Sn1-Lpc (18:3, Delta 9, 12, 15) [extracellular] -> 1-Octadeca-Trienoylglycerophosphocholine, Sn1-Lpc (18:3, Delta 9, 12, 15) [cytosol]

2659. Transport of 1-Octadeca-Trienoylglycerophosphocholine, Sn1-Lpc (18:3, Delta 9, 12, 15) (arm)
   ATP + H2O + 1-Octadeca-Trienoylglycerophosphocholine, Sn1-Lpc (18:3, Delta 9, 12, 15) -> pmet_PCHOLN183_HSABCt  (cytosol)
   Genes: ATP8B2 or ABCA1

2660. Transport of 1-Octadeca-Trienoylglycerophosphocholine, Sn1-Lpc (18:3, Delta 9, 12, 15) (No1)
   2.1786e-06 prot_P98198 [extracellular] + pmet_PCHOLN183_HSABCt [cytosol] -> ADP [cytosol] + H+ [cytosol] + Pi [cytosol] + 1-Octadeca-Trienoylglycerophosphocholine, Sn1-Lpc (18:3, Delta 9, 12, 15) [extracellular]
   Genes: ATP8B2

2661. Transport of 1-Octadeca-Trienoylglycerophosphocholine, Sn1-Lpc (18:3, Delta 9, 12, 15) (No2)
   2.1786e-06 prot_O95477 [extracellular] + pmet_PCHOLN183_HSABCt [cytosol] -> ADP [cytosol] + H+ [cytosol] + Pi [cytosol] + 1-Octadeca-Trienoylglycerophosphocholine, Sn1-Lpc (18:3, Delta 9, 12, 15) [extracellular]
   Genes: ABCA1

2662. Transport of 1-Octadeca-Trienoylglycerophosphocholine, Sn1-Lpc (18:3, Delta 6, 9, 12), Vescicular
   1-Octadeca-Trienoylglycerophosphocholine, Sn1-Lpc (18:3, Delta 6, 9, 12) [extracellular] -> 1-Octadeca-Trienoylglycerophosphocholine, Sn1-Lpc (18:3, Delta 6, 9, 12) [cytosol]

2663. Transport of 1-Octadeca-Trienoylglycerophosphocholine, Sn1-Lpc (18:3, Delta 6, 9, 12) (arm)
   ATP + H2O + 1-Octadeca-Trienoylglycerophosphocholine, Sn1-Lpc (18:3, Delta 6, 9, 12) -> pmet_PCHOLN1836_HSABCt  (cytosol)
   Genes: ATP8B2 or ABCA1

2664. Transport of 1-Octadeca-Trienoylglycerophosphocholine, Sn1-Lpc (18:3, Delta 6, 9, 12) (No1)
   2.1786e-06 prot_P98198 [extracellular] + pmet_PCHOLN1836_HSABCt [cytosol] -> ADP [cytosol] + H+ [cytosol] + Pi [cytosol] + 1-Octadeca-Trienoylglycerophosphocholine, Sn1-Lpc (18:3, Delta 6, 9, 12) [extracellular]
   Genes: ATP8B2

2665. Transport of 1-Octadeca-Trienoylglycerophosphocholine, Sn1-Lpc (18:3, Delta 6, 9, 12) (No2)
   2.1786e-06 prot_O95477 [extracellular] + pmet_PCHOLN1836_HSABCt [cytosol] -> ADP [cytosol] + H+ [cytosol] + Pi [cytosol] + 1-Octadeca-Trienoylglycerophosphocholine, Sn1-Lpc (18:3, Delta 6, 9, 12) [extracellular]
   Genes: ABCA1

2666. Transport of 1-NoNADecanoylglycerophosphocholine, Sn1-Lpc (19:0), Vescicular, EC 3.6.3.44, 3.6.3.1
   1-Nonadecanoylglycerophosphocholine, Sn1-Lpc (19:0) [extracellular] -> 1-Nonadecanoylglycerophosphocholine, Sn1-Lpc (19:0) [cytosol]

2667. Transport of 1-NoNADecanoylglycerophosphocholine, Sn1-Lpc (19:0) (arm)
   ATP + H2O + 1-Nonadecanoylglycerophosphocholine, Sn1-Lpc (19:0) -> pmet_PCHOLN19_HSABCt  (cytosol)
   Genes: ATP8B2 or ABCA1

2668. Transport of 1-NoNADecanoylglycerophosphocholine, Sn1-Lpc (19:0) (No1)
   2.1786e-06 prot_P98198 [extracellular] + pmet_PCHOLN19_HSABCt [cytosol] -> ADP [cytosol] + H+ [cytosol] + Pi [cytosol] + 1-Nonadecanoylglycerophosphocholine, Sn1-Lpc (19:0) [extracellular]
   Genes: ATP8B2

2669. Transport of 1-NoNADecanoylglycerophosphocholine, Sn1-Lpc (19:0) (No2)
   2.1786e-06 prot_O95477 [extracellular] + pmet_PCHOLN19_HSABCt [cytosol] -> ADP [cytosol] + H+ [cytosol] + Pi [cytosol] + 1-Nonadecanoylglycerophosphocholine, Sn1-Lpc (19:0) [extracellular]
   Genes: ABCA1

2670. Transport of 1-Eicosenoylglycerophosphocholine (Delta 11) , Sn1-Lpc (20:1), Vescicular, EC 3.6.3.44, 3.6.3.1
   1-Eicosenoylglycerophosphocholine (Delta 11) ,Sn1-Lpc (20:1) [extracellular] -> 1-Eicosenoylglycerophosphocholine (Delta 11) ,Sn1-Lpc (20:1) [cytosol]

2671. Transport of 1-Eicosenoylglycerophosphocholine (Delta 11) , Sn1-Lpc (20:1) (arm)
   ATP + H2O + 1-Eicosenoylglycerophosphocholine (Delta 11) ,Sn1-Lpc (20:1) -> pmet_PCHOLN201_HSABCt  (cytosol)
   Genes: ATP8B2 or ABCA1

2672. Transport of 1-Eicosenoylglycerophosphocholine (Delta 11) , Sn1-Lpc (20:1) (No1)
   2.1786e-06 prot_P98198 [extracellular] + pmet_PCHOLN201_HSABCt [cytosol] -> ADP [cytosol] + H+ [cytosol] + Pi [cytosol] + 1-Eicosenoylglycerophosphocholine (Delta 11) ,Sn1-Lpc (20:1) [extracellular]
   Genes: ATP8B2

2673. Transport of 1-Eicosenoylglycerophosphocholine (Delta 11) , Sn1-Lpc (20:1) (No2)
   2.1786e-06 prot_O95477 [extracellular] + pmet_PCHOLN201_HSABCt [cytosol] -> ADP [cytosol] + H+ [cytosol] + Pi [cytosol] + 1-Eicosenoylglycerophosphocholine (Delta 11) ,Sn1-Lpc (20:1) [extracellular]
   Genes: ABCA1

2674. Transport of 1-Dihomo-Linolenoylglycerophosphocholine (20:3, Delta 8, 11, 14), Lysopc A C20:3, Vescicular, EC 3.6.3.44, 3.6.3.1
   1-Dihomo-Linolenoylglycerophosphocholine (20:3, Delta 8, 11, 14), Lysopc A C20:3 [extracellular] -> 1-Dihomo-Linolenoylglycerophosphocholine (20:3, Delta 8, 11, 14), Lysopc A C20:3 [cytosol]

2675. Transport of 1-Dihomo-Linolenoylglycerophosphocholine (20:3, Delta 8, 11, 14), Lysopc A C20:3 (arm)
   ATP + H2O + 1-Dihomo-Linolenoylglycerophosphocholine (20:3, Delta 8, 11, 14), Lysopc A C20:3 -> pmet_PCHOLN203_HSABCt  (cytosol)
   Genes: ATP8B2 or ABCA1

2676. Transport of 1-Dihomo-Linolenoylglycerophosphocholine (20:3, Delta 8, 11, 14), Lysopc A C20:3 (No1)
   2.1786e-06 prot_P98198 [extracellular] + pmet_PCHOLN203_HSABCt [cytosol] -> ADP [cytosol] + H+ [cytosol] + Pi [cytosol] + 1-Dihomo-Linolenoylglycerophosphocholine (20:3, Delta 8, 11, 14), Lysopc A C20:3 [extracellular]
   Genes: ATP8B2

2677. Transport of 1-Dihomo-Linolenoylglycerophosphocholine (20:3, Delta 8, 11, 14), Lysopc A C20:3 (No2)
   2.1786e-06 prot_O95477 [extracellular] + pmet_PCHOLN203_HSABCt [cytosol] -> ADP [cytosol] + H+ [cytosol] + Pi [cytosol] + 1-Dihomo-Linolenoylglycerophosphocholine (20:3, Delta 8, 11, 14), Lysopc A C20:3 [extracellular]
   Genes: ABCA1

2678. Transport of 1-Eicosatetraenoylglycerophosphocholine (Delta 8, 11, 14, 17), Sn1-Lpc (20:4), Vescicular, EC 3.6.3.44, 3.6.3.1
   1-Eicosatetraenoylglycerophosphocholine (Delta 8, 11, 14, 17), Sn1-Lpc (20:4) [extracellular] -> 1-Eicosatetraenoylglycerophosphocholine (Delta 8, 11, 14, 17), Sn1-Lpc (20:4) [cytosol]

2679. Transport of 1-Eicosatetraenoylglycerophosphocholine (Delta 8, 11, 14, 17), Sn1-Lpc (20:4) (arm)
   ATP + H2O + 1-Eicosatetraenoylglycerophosphocholine (Delta 8, 11, 14, 17), Sn1-Lpc (20:4) -> pmet_PCHOLN204_HSABCt  (cytosol)
   Genes: ATP8B2 or ABCA1

2680. Transport of 1-Eicosatetraenoylglycerophosphocholine (Delta 8, 11, 14, 17), Sn1-Lpc (20:4) (No1)
   2.1786e-06 prot_P98198 [extracellular] + pmet_PCHOLN204_HSABCt [cytosol] -> ADP [cytosol] + H+ [cytosol] + Pi [cytosol] + 1-Eicosatetraenoylglycerophosphocholine (Delta 8, 11, 14, 17), Sn1-Lpc (20:4) [extracellular]
   Genes: ATP8B2

2681. Transport of 1-Eicosatetraenoylglycerophosphocholine (Delta 8, 11, 14, 17), Sn1-Lpc (20:4) (No2)
   2.1786e-06 prot_O95477 [extracellular] + pmet_PCHOLN204_HSABCt [cytosol] -> ADP [cytosol] + H+ [cytosol] + Pi [cytosol] + 1-Eicosatetraenoylglycerophosphocholine (Delta 8, 11, 14, 17), Sn1-Lpc (20:4) [extracellular]
   Genes: ABCA1

2682. Transport of 1-Eicosapentenoylglycerophosphocholine (Delta 5, 8, 11, 14, 17), Sn1-Lpc (20:5), Vescicular, EC 3.6.3.44, 3.6.3.1
   1-Eicosapentenoylglycerophosphocholine (Delta 5, 8, 11, 14, 17), Sn1-Lpc (20:5) [extracellular] -> 1-Eicosapentenoylglycerophosphocholine (Delta 5, 8, 11, 14, 17), Sn1-Lpc (20:5) [cytosol]

2683. Transport of 1-Eicosapentenoylglycerophosphocholine (Delta 5, 8, 11, 14, 17), Sn1-Lpc (20:5) (arm)
   ATP + H2O + 1-Eicosapentenoylglycerophosphocholine (Delta 5, 8, 11, 14, 17), Sn1-Lpc (20:5) -> pmet_PCHOLN205_HSABCt  (cytosol)
   Genes: ATP8B2 or ABCA1

2684. Transport of 1-Eicosapentenoylglycerophosphocholine (Delta 5, 8, 11, 14, 17), Sn1-Lpc (20:5) (No1)
   2.1786e-06 prot_P98198 [extracellular] + pmet_PCHOLN205_HSABCt [cytosol] -> ADP [cytosol] + H+ [cytosol] + Pi [cytosol] + 1-Eicosapentenoylglycerophosphocholine (Delta 5, 8, 11, 14, 17), Sn1-Lpc (20:5) [extracellular]
   Genes: ATP8B2

2685. Transport of 1-Eicosapentenoylglycerophosphocholine (Delta 5, 8, 11, 14, 17), Sn1-Lpc (20:5) (No2)
   2.1786e-06 prot_O95477 [extracellular] + pmet_PCHOLN205_HSABCt [cytosol] -> ADP [cytosol] + H+ [cytosol] + Pi [cytosol] + 1-Eicosapentenoylglycerophosphocholine (Delta 5, 8, 11, 14, 17), Sn1-Lpc (20:5) [extracellular]
   Genes: ABCA1

2686. Transport of 1-Docosatetraenoylglycerophosphocholine (Delta 7, 10, 13, 16), Sn1-Lpc (22:4), Vescicular, EC 3.6.3.44, 3.6.3.1
   1-Docosatetraenoylglycerophosphocholine (Delta 7, 10, 13, 16), Sn1-Lpc (22:4) [extracellular] -> 1-Docosatetraenoylglycerophosphocholine (Delta 7, 10, 13, 16), Sn1-Lpc (22:4) [cytosol]

2687. Transport of 1-Docosatetraenoylglycerophosphocholine (Delta 7, 10, 13, 16), Sn1-Lpc (22:4) (arm)
   ATP + H2O + 1-Docosatetraenoylglycerophosphocholine (Delta 7, 10, 13, 16), Sn1-Lpc (22:4) -> pmet_PCHOLN224_HSABCt  (cytosol)
   Genes: ATP8B2 or ABCA1

2688. Transport of 1-Docosatetraenoylglycerophosphocholine (Delta 7, 10, 13, 16), Sn1-Lpc (22:4) (No1)
   2.1786e-06 prot_P98198 [extracellular] + pmet_PCHOLN224_HSABCt [cytosol] -> ADP [cytosol] + H+ [cytosol] + Pi [cytosol] + 1-Docosatetraenoylglycerophosphocholine (Delta 7, 10, 13, 16), Sn1-Lpc (22:4) [extracellular]
   Genes: ATP8B2

2689. Transport of 1-Docosatetraenoylglycerophosphocholine (Delta 7, 10, 13, 16), Sn1-Lpc (22:4) (No2)
   2.1786e-06 prot_O95477 [extracellular] + pmet_PCHOLN224_HSABCt [cytosol] -> ADP [cytosol] + H+ [cytosol] + Pi [cytosol] + 1-Docosatetraenoylglycerophosphocholine (Delta 7, 10, 13, 16), Sn1-Lpc (22:4) [extracellular]
   Genes: ABCA1

2690. Transport of 1-Docosapentenoylglycerophosphocholine (Delta 7, 10, 13, 16, 19), Sn1-Lpc (22:5)-W3, Vescicular, EC 3.6.3.44, 3.6.3.1
   1-Docosapentenoylglycerophosphocholine (Delta 7, 10, 13, 16, 19), Sn1-Lpc (22:5)-W3 [extracellular] -> 1-Docosapentenoylglycerophosphocholine (Delta 7, 10, 13, 16, 19), Sn1-Lpc (22:5)-W3 [cytosol]

2691. Transport of 1-Docosapentenoylglycerophosphocholine (Delta 7, 10, 13, 16, 19), Sn1-Lpc (22:5)-W3 (arm)
   ATP + H2O + 1-Docosapentenoylglycerophosphocholine (Delta 7, 10, 13, 16, 19), Sn1-Lpc (22:5)-W3 -> pmet_PCHOLN225_HSABCt  (cytosol)
   Genes: ATP8B2 or ABCA1

2692. Transport of 1-Docosapentenoylglycerophosphocholine (Delta 7, 10, 13, 16, 19), Sn1-Lpc (22:5)-W3 (No1)
   2.1786e-06 prot_P98198 [extracellular] + pmet_PCHOLN225_HSABCt [cytosol] -> ADP [cytosol] + H+ [cytosol] + Pi [cytosol] + 1-Docosapentenoylglycerophosphocholine (Delta 7, 10, 13, 16, 19), Sn1-Lpc (22:5)-W3 [extracellular]
   Genes: ATP8B2

2693. Transport of 1-Docosapentenoylglycerophosphocholine (Delta 7, 10, 13, 16, 19), Sn1-Lpc (22:5)-W3 (No2)
   2.1786e-06 prot_O95477 [extracellular] + pmet_PCHOLN225_HSABCt [cytosol] -> ADP [cytosol] + H+ [cytosol] + Pi [cytosol] + 1-Docosapentenoylglycerophosphocholine (Delta 7, 10, 13, 16, 19), Sn1-Lpc (22:5)-W3 [extracellular]
   Genes: ABCA1

2694. Transport of 1-Docosapentenoylglycerophosphocholine (Delta 4, 7, 10, 13, 16), Sn1-Lpc (22:5)-W6, Vescicular, EC 3.6.3.44, 3.6.3.1
   1-Docosapentenoylglycerophosphocholine (Delta 4, 7, 10, 13, 16), Sn1-Lpc (22:5)-W6 [extracellular] -> 1-Docosapentenoylglycerophosphocholine (Delta 4, 7, 10, 13, 16), Sn1-Lpc (22:5)-W6 [cytosol]

2695. Transport of 1-Docosapentenoylglycerophosphocholine (Delta 4, 7, 10, 13, 16), Sn1-Lpc (22:5)-W6 (arm)
   ATP + H2O + 1-Docosapentenoylglycerophosphocholine (Delta 4, 7, 10, 13, 16), Sn1-Lpc (22:5)-W6 -> pmet_PCHOLN2254_HSABCt  (cytosol)
   Genes: ATP8B2 or ABCA1

2696. Transport of 1-Docosapentenoylglycerophosphocholine (Delta 4, 7, 10, 13, 16), Sn1-Lpc (22:5)-W6 (No1)
   2.1786e-06 prot_P98198 [extracellular] + pmet_PCHOLN2254_HSABCt [cytosol] -> ADP [cytosol] + H+ [cytosol] + Pi [cytosol] + 1-Docosapentenoylglycerophosphocholine (Delta 4, 7, 10, 13, 16), Sn1-Lpc (22:5)-W6 [extracellular]
   Genes: ATP8B2

2697. Transport of 1-Docosapentenoylglycerophosphocholine (Delta 4, 7, 10, 13, 16), Sn1-Lpc (22:5)-W6 (No2)
   2.1786e-06 prot_O95477 [extracellular] + pmet_PCHOLN2254_HSABCt [cytosol] -> ADP [cytosol] + H+ [cytosol] + Pi [cytosol] + 1-Docosapentenoylglycerophosphocholine (Delta 4, 7, 10, 13, 16), Sn1-Lpc (22:5)-W6 [extracellular]
   Genes: ABCA1

2698. Transport of 1-Docosahexenoylglycerophosphocholine (Delta 4, 7, 10, 13, 16, 19), Sn1-Lpc (22:6), Vescicular, EC 3.6.3.44, 3.6.3.1
   1-Docosahexenoylglycerophosphocholine (Delta 4, 7, 10, 13, 16, 19), Sn1-Lpc (22:6) [extracellular] -> 1-Docosahexenoylglycerophosphocholine (Delta 4, 7, 10, 13, 16, 19), Sn1-Lpc (22:6) [cytosol]

2699. Transport of 1-Docosahexenoylglycerophosphocholine (Delta 4, 7, 10, 13, 16, 19), Sn1-Lpc (22:6) (arm)
   ATP + H2O + 1-Docosahexenoylglycerophosphocholine (Delta 4, 7, 10, 13, 16, 19), Sn1-Lpc (22:6) -> pmet_PCHLN225_HSABCt  (cytosol)
   Genes: ATP8B2 or ABCA1

2700. Transport of 1-Docosahexenoylglycerophosphocholine (Delta 4, 7, 10, 13, 16, 19), Sn1-Lpc (22:6) (No1)
   2.1786e-06 prot_P98198 [extracellular] + pmet_PCHLN225_HSABCt [cytosol] -> ADP [cytosol] + H+ [cytosol] + Pi [cytosol] + 1-Docosahexenoylglycerophosphocholine (Delta 4, 7, 10, 13, 16, 19), Sn1-Lpc (22:6) [extracellular]
   Genes: ATP8B2

2701. Transport of 1-Docosahexenoylglycerophosphocholine (Delta 4, 7, 10, 13, 16, 19), Sn1-Lpc (22:6) (No2)
   2.1786e-06 prot_O95477 [extracellular] + pmet_PCHLN225_HSABCt [cytosol] -> ADP [cytosol] + H+ [cytosol] + Pi [cytosol] + 1-Docosahexenoylglycerophosphocholine (Delta 4, 7, 10, 13, 16, 19), Sn1-Lpc (22:6) [extracellular]
   Genes: ABCA1

2702. Transport of 1-Lignocericylglycerophosphocholine (24:0), Lysopc A C24, Vescicular, EC 3.6.3.44, 3.6.3.1
   1-Lignocericylglycerophosphocholine (24:0), Lysopc A C24 [extracellular] -> 1-Lignocericylglycerophosphocholine (24:0), Lysopc A C24 [cytosol]

2703. Transport of 1-Lignocericylglycerophosphocholine (24:0), Lysopc A C24 (arm)
   ATP + H2O + 1-Lignocericylglycerophosphocholine (24:0), Lysopc A C24 -> pmet_PCHOLN264_HSABCt  (cytosol)
   Genes: ATP8B2 or ABCA1

2704. Transport of 1-Lignocericylglycerophosphocholine (24:0), Lysopc A C24 (No1)
   2.1786e-06 prot_P98198 [extracellular] + pmet_PCHOLN264_HSABCt [cytosol] -> ADP [cytosol] + H+ [cytosol] + Pi [cytosol] + 1-Lignocericylglycerophosphocholine (24:0), Lysopc A C24 [extracellular]
   Genes: ATP8B2

2705. Transport of 1-Lignocericylglycerophosphocholine (24:0), Lysopc A C24 (No2)
   2.1786e-06 prot_O95477 [extracellular] + pmet_PCHOLN264_HSABCt [cytosol] -> ADP [cytosol] + H+ [cytosol] + Pi [cytosol] + 1-Lignocericylglycerophosphocholine (24:0), Lysopc A C24 [extracellular]
   Genes: ABCA1

2706. Transport of 1-Oleoylglycerophosphocholine (Delta 9), Vescicular, EC 3.6.3.44, 3.6.3.1
   1-Oleoylglycerophosphocholine (Delta 9) [extracellular] -> 1-Oleoylglycerophosphocholine (Delta 9) [cytosol]

2707. Transport of 1-Oleoylglycerophosphocholine (Delta 9) (arm)
   ATP + H2O + 1-Oleoylglycerophosphocholine (Delta 9) -> pmet_PCHOLOLE_HSABCt  (cytosol)
   Genes: ATP8B2 or ABCA1

2708. Transport of 1-Oleoylglycerophosphocholine (Delta 9) (No1)
   2.1786e-06 prot_P98198 [extracellular] + pmet_PCHOLOLE_HSABCt [cytosol] -> ADP [cytosol] + H+ [cytosol] + Pi [cytosol] + 1-Oleoylglycerophosphocholine (Delta 9) [extracellular]
   Genes: ATP8B2

2709. Transport of 1-Oleoylglycerophosphocholine (Delta 9) (No2)
   2.1786e-06 prot_O95477 [extracellular] + pmet_PCHOLOLE_HSABCt [cytosol] -> ADP [cytosol] + H+ [cytosol] + Pi [cytosol] + 1-Oleoylglycerophosphocholine (Delta 9) [extracellular]
   Genes: ABCA1

2710. Transport of 1-Palmitoylglycerophosphocholine, Vescicular, EC 3.6.3.44, 3.6.3.1
   1-Palmitoylglycerophosphocholine [extracellular] -> 1-Palmitoylglycerophosphocholine [cytosol]

2711. Transport of 1-Palmitoylglycerophosphocholine (arm)
   ATP + H2O + 1-Palmitoylglycerophosphocholine -> pmet_PEPALM_HSASBCt  (cytosol)
   Genes: ATP8B2 or ABCA1

2712. Transport of 1-Palmitoylglycerophosphocholine (No1)
   2.1786e-06 prot_P98198 [extracellular] + pmet_PEPALM_HSASBCt [cytosol] -> ADP [cytosol] + H+ [cytosol] + Pi [cytosol] + 1-Palmitoylglycerophosphocholine [extracellular]
   Genes: ATP8B2

2713. Transport of 1-Palmitoylglycerophosphocholine (No2)
   2.1786e-06 prot_O95477 [extracellular] + pmet_PEPALM_HSASBCt [cytosol] -> ADP [cytosol] + H+ [cytosol] + Pi [cytosol] + 1-Palmitoylglycerophosphocholine [extracellular]
   Genes: ABCA1

2714. Transport of 1-Palmitoleoylglycerophosphocholine (Delta 9), Vescicular, EC 3.6.3.44, 3.6.3.1
   1-Palmitoleoylglycerophosphocholine (Delta 9) [extracellular] -> 1-Palmitoleoylglycerophosphocholine (Delta 9) [cytosol]

2715. Transport of 1-Palmitoleoylglycerophosphocholine (Delta 9) (arm)
   ATP + H2O + 1-Palmitoleoylglycerophosphocholine (Delta 9) -> pmet_PCHOLPALME-HSABCt  (cytosol)
   Genes: ATP8B2 or ABCA1

2716. Transport of 1-Palmitoleoylglycerophosphocholine (Delta 9) (No1)
   2.1786e-06 prot_P98198 [extracellular] + pmet_PCHOLPALME-HSABCt [cytosol] -> ADP [cytosol] + H+ [cytosol] + Pi [cytosol] + 1-Palmitoleoylglycerophosphocholine (Delta 9) [extracellular]
   Genes: ATP8B2

2717. Transport of 1-Palmitoleoylglycerophosphocholine (Delta 9) (No2)
   2.1786e-06 prot_O95477 [extracellular] + pmet_PCHOLPALME-HSABCt [cytosol] -> ADP [cytosol] + H+ [cytosol] + Pi [cytosol] + 1-Palmitoleoylglycerophosphocholine (Delta 9) [extracellular]
   Genes: ABCA1

2718. Transport of 1-Stearoylglycerophosphocholine, Vescicular, EC 3.6.3.44, 3.6.3.1
   1-Stearoylglycerophosphocholine [extracellular] -> 1-Stearoylglycerophosphocholine [cytosol]

2719. Transport of 1-Stearoylglycerophosphocholine (arm)
   ATP + H2O + 1-Stearoylglycerophosphocholine -> pmet_PCHOLSTE_HSABCt  (cytosol)
   Genes: ATP8B2 or ABCA1

2720. Transport of 1-Stearoylglycerophosphocholine (No1)
   2.1786e-06 prot_P98198 [extracellular] + pmet_PCHOLSTE_HSABCt [cytosol] -> ADP [cytosol] + H+ [cytosol] + Pi [cytosol] + 1-Stearoylglycerophosphocholine [extracellular]
   Genes: ATP8B2

2721. Transport of 1-Stearoylglycerophosphocholine (No2)
   2.1786e-06 prot_O95477 [extracellular] + pmet_PCHOLSTE_HSABCt [cytosol] -> ADP [cytosol] + H+ [cytosol] + Pi [cytosol] + 1-Stearoylglycerophosphocholine [extracellular]
   Genes: ABCA1

2722. Transport of 1-Didecanoylglycerophosphoethanolamine (C12:0 Pe), Vescicular, EC 3.6.3.44, 3.6.3.1
   1-Didecanoylglycerophosphoethanolamine (C12:0 Pe) [extracellular] -> 1-Didecanoylglycerophosphoethanolamine (C12:0 Pe) [cytosol]

2723. Transport of 1-Didecanoylglycerophosphoethanolamine (C12:0 Pe) (arm)
   ATP + H2O + 1-Didecanoylglycerophosphoethanolamine (C12:0 Pe) -> pmet_PE12_HSABCt  (cytosol)
   Genes: ATP11A or ATP11C

2724. Transport of 1-Didecanoylglycerophosphoethanolamine (C12:0 Pe) (No1)
   pmet_PE12_HSABCt [cytosol] + 2.1786e-06 prot_P98196 [extracellular] -> ADP [cytosol] + H+ [cytosol] + Pi [cytosol] + 1-Didecanoylglycerophosphoethanolamine (C12:0 Pe) [extracellular]
   Genes: ATP11A

2725. Transport of 1-Didecanoylglycerophosphoethanolamine (C12:0 Pe) (No2)
   pmet_PE12_HSABCt [cytosol] + 2.1786e-06 prot_Q8NB49 [extracellular] -> ADP [cytosol] + H+ [cytosol] + Pi [cytosol] + 1-Didecanoylglycerophosphoethanolamine (C12:0 Pe) [extracellular]
   Genes: ATP11C

2726. Transport of 1-Tridecanoylglycerophosphoethanolamine (C13:0 Pe), Vescicular, EC 3.6.3.44, 3.6.3.1
   1-Tridecanoylglycerophosphoethanolamine (C13:0 Pe) [extracellular] -> 1-Tridecanoylglycerophosphoethanolamine (C13:0 Pe) [cytosol]

2727. Transport of 1-Tridecanoylglycerophosphoethanolamine (C13:0 Pe) (arm)
   ATP + H2O + 1-Tridecanoylglycerophosphoethanolamine (C13:0 Pe) -> pmet_Pe13_HSABCt  (cytosol)
   Genes: ATP11A or ATP11C

2728. Transport of 1-Tridecanoylglycerophosphoethanolamine (C13:0 Pe) (No1)
   2.1786e-06 prot_P98196 [extracellular] + pmet_Pe13_HSABCt [cytosol] -> ADP [cytosol] + H+ [cytosol] + Pi [cytosol] + 1-Tridecanoylglycerophosphoethanolamine (C13:0 Pe) [extracellular]
   Genes: ATP11A

2729. Transport of 1-Tridecanoylglycerophosphoethanolamine (C13:0 Pe) (No2)
   2.1786e-06 prot_Q8NB49 [extracellular] + pmet_Pe13_HSABCt [cytosol] -> ADP [cytosol] + H+ [cytosol] + Pi [cytosol] + 1-Tridecanoylglycerophosphoethanolamine (C13:0 Pe) [extracellular]
   Genes: ATP11C

2730. Transport of 1-Myristoylglycerophosphoethanolamine (C14:0 Pe), Vescicular, EC 3.6.3.44, 3.6.3.1
   1-Myristoylglycerophosphoethanolamine (C14:0 Pe) [extracellular] -> 1-Myristoylglycerophosphoethanolamine (C14:0 Pe) [cytosol]

2731. Transport of 1-Myristoylglycerophosphoethanolamine (C14:0 Pe) (arm)
   ATP + H2O + 1-Myristoylglycerophosphoethanolamine (C14:0 Pe) -> pmet_PE14_HSABCt  (cytosol)
   Genes: ATP11A or ATP11C

2732. Transport of 1-Myristoylglycerophosphoethanolamine (C14:0 Pe) (No1)
   2.1786e-06 prot_P98196 [extracellular] + pmet_PE14_HSABCt [cytosol] -> ADP [cytosol] + H+ [cytosol] + Pi [cytosol] + 1-Myristoylglycerophosphoethanolamine (C14:0 Pe) [extracellular]
   Genes: ATP11A

2733. Transport of 1-Myristoylglycerophosphoethanolamine (C14:0 Pe) (No2)
   2.1786e-06 prot_Q8NB49 [extracellular] + pmet_PE14_HSABCt [cytosol] -> ADP [cytosol] + H+ [cytosol] + Pi [cytosol] + 1-Myristoylglycerophosphoethanolamine (C14:0 Pe) [extracellular]
   Genes: ATP11C

2734. Transport of 1-Pentadecanoylglycerophosphoethanolamine (C15:0 Pe), Vescicular, EC 3.6.3.44, 3.6.3.1
   1-Pentadecanoylglycerophosphoethanolamine (C15:0 Pe) [extracellular] -> 1-Pentadecanoylglycerophosphoethanolamine (C15:0 Pe) [cytosol]

2735. Transport of 1-Pentadecanoylglycerophosphoethanolamine (C15:0 Pe) (arm)
   ATP + H2O + 1-Pentadecanoylglycerophosphoethanolamine (C15:0 Pe) -> pmet_PE15_HSABCt  (cytosol)
   Genes: ATP11A or ATP11C

2736. Transport of 1-Pentadecanoylglycerophosphoethanolamine (C15:0 Pe) (No1)
   2.1786e-06 prot_P98196 [extracellular] + pmet_PE15_HSABCt [cytosol] -> ADP [cytosol] + H+ [cytosol] + Pi [cytosol] + 1-Pentadecanoylglycerophosphoethanolamine (C15:0 Pe) [extracellular]
   Genes: ATP11A

2737. Transport of 1-Pentadecanoylglycerophosphoethanolamine (C15:0 Pe) (No2)
   2.1786e-06 prot_Q8NB49 [extracellular] + pmet_PE15_HSABCt [cytosol] -> ADP [cytosol] + H+ [cytosol] + Pi [cytosol] + 1-Pentadecanoylglycerophosphoethanolamine (C15:0 Pe) [extracellular]
   Genes: ATP11C

2738. Transport of 1-Hexadecenoylglycerophosphoethanolamine (C16:1 Pe, Delta 9), Vescicular, EC 3.6.3.44, 3.6.3.1
   1-Hexadecenoylglycerophosphoethanolamine (C16:1 Pe, Delta 9) [extracellular] -> 1-Hexadecenoylglycerophosphoethanolamine (C16:1 Pe, Delta 9) [cytosol]

2739. Transport of 1-Hexadecenoylglycerophosphoethanolamine (C16:1 Pe, Delta 9) (arm)
   ATP + H2O + 1-Hexadecenoylglycerophosphoethanolamine (C16:1 Pe, Delta 9) -> pmet_PE161_HSABCt  (cytosol)
   Genes: ATP11A or ATP11C

2740. Transport of 1-Hexadecenoylglycerophosphoethanolamine (C16:1 Pe, Delta 9) (No1)
   2.1786e-06 prot_P98196 [extracellular] + pmet_PE161_HSABCt [cytosol] -> ADP [cytosol] + H+ [cytosol] + Pi [cytosol] + 1-Hexadecenoylglycerophosphoethanolamine (C16:1 Pe, Delta 9) [extracellular]
   Genes: ATP11A

2741. Transport of 1-Hexadecenoylglycerophosphoethanolamine (C16:1 Pe, Delta 9) (No2)
   2.1786e-06 prot_Q8NB49 [extracellular] + pmet_PE161_HSABCt [cytosol] -> ADP [cytosol] + H+ [cytosol] + Pi [cytosol] + 1-Hexadecenoylglycerophosphoethanolamine (C16:1 Pe, Delta 9) [extracellular]
   Genes: ATP11C

2742. Transport of 1-Heptadecanoylglycerophosphoethanolamine (C17:0 Pe), Vescicular, EC 3.6.3.44, 3.6.3.1
   1-Heptadecanoylglycerophosphoethanolamine (C17:0 Pe) [extracellular] -> 1-Heptadecanoylglycerophosphoethanolamine (C17:0 Pe) [cytosol]

2743. Transport of 1-Heptadecanoylglycerophosphoethanolamine (C17:0 Pe) (arm)
   ATP + H2O + 1-Heptadecanoylglycerophosphoethanolamine (C17:0 Pe) -> pmet_PE17_HSABCt  (cytosol)
   Genes: ATP11A or ATP11C

2744. Transport of 1-Heptadecanoylglycerophosphoethanolamine (C17:0 Pe) (No1)
   2.1786e-06 prot_P98196 [extracellular] + pmet_PE17_HSABCt [cytosol] -> ADP [cytosol] + H+ [cytosol] + Pi [cytosol] + 1-Heptadecanoylglycerophosphoethanolamine (C17:0 Pe) [extracellular]
   Genes: ATP11A

2745. Transport of 1-Heptadecanoylglycerophosphoethanolamine (C17:0 Pe) (No2)
   2.1786e-06 prot_Q8NB49 [extracellular] + pmet_PE17_HSABCt [cytosol] -> ADP [cytosol] + H+ [cytosol] + Pi [cytosol] + 1-Heptadecanoylglycerophosphoethanolamine (C17:0 Pe) [extracellular]
   Genes: ATP11C

2746. 1-Eicosatrienoylglycerophosphoethanolamine (Delta 11, 14, 17), Lpe (20:3), Vescicular, EC 3.6.3.44, 3.6.3.1
   1-Eicosatrienoylglycerophosphoethanolamine (Delta 11, 14, 17), Lpe (20:3) [extracellular] -> 1-Eicosatrienoylglycerophosphoethanolamine (Delta 11, 14, 17), Lpe (20:3) [cytosol]

2747. 1-Eicosatrienoylglycerophosphoethanolamine (Delta 11, 14, 17), Lpe (20:3) (arm)
   ATP + H2O + 1-Eicosatrienoylglycerophosphoethanolamine (Delta 11, 14, 17), Lpe (20:3) -> pmet_PE203_HSABCt  (cytosol)
   Genes: ATP11A or ATP11C

2748. 1-Eicosatrienoylglycerophosphoethanolamine (Delta 11, 14, 17), Lpe (20:3) (No1)
   2.1786e-06 prot_P98196 [extracellular] + pmet_PE203_HSABCt [cytosol] -> ADP [cytosol] + H+ [cytosol] + Pi [cytosol] + 1-Eicosatrienoylglycerophosphoethanolamine (Delta 11, 14, 17), Lpe (20:3) [extracellular]
   Genes: ATP11A

2749. 1-Eicosatrienoylglycerophosphoethanolamine (Delta 11, 14, 17), Lpe (20:3) (No2)
   2.1786e-06 prot_Q8NB49 [extracellular] + pmet_PE203_HSABCt [cytosol] -> ADP [cytosol] + H+ [cytosol] + Pi [cytosol] + 1-Eicosatrienoylglycerophosphoethanolamine (Delta 11, 14, 17), Lpe (20:3) [extracellular]
   Genes: ATP11C

2750. Transport of 1-Docosahexenoylglyceroethanolamine (Delta 4, 7, 10, 13, 16, 19), Lpe (22:6), Vescicular, EC 3.6.3.44, 3.6.3.1
   1-Docosahexenoylglyceroethanolamine (Delta 4, 7, 10, 13, 16, 19), Lpe (22:6) [extracellular] -> 1-Docosahexenoylglyceroethanolamine (Delta 4, 7, 10, 13, 16, 19), Lpe (22:6) [cytosol]

2751. Transport of 1-Docosahexenoylglyceroethanolamine (Delta 4, 7, 10, 13, 16, 19), Lpe (22:6) (arm)
   ATP + H2O + 1-Docosahexenoylglyceroethanolamine (Delta 4, 7, 10, 13, 16, 19), Lpe (22:6) -> pmet_PE226_HSABCt  (cytosol)
   Genes: ATP11A or ATP11C

2752. Transport of 1-Docosahexenoylglyceroethanolamine (Delta 4, 7, 10, 13, 16, 19), Lpe (22:6) (No1)
   2.1786e-06 prot_P98196 [extracellular] + pmet_PE226_HSABCt [cytosol] -> ADP [cytosol] + H+ [cytosol] + Pi [cytosol] + 1-Docosahexenoylglyceroethanolamine (Delta 4, 7, 10, 13, 16, 19), Lpe (22:6) [extracellular]
   Genes: ATP11A

2753. Transport of 1-Docosahexenoylglyceroethanolamine (Delta 4, 7, 10, 13, 16, 19), Lpe (22:6) (No2)
   2.1786e-06 prot_Q8NB49 [extracellular] + pmet_PE226_HSABCt [cytosol] -> ADP [cytosol] + H+ [cytosol] + Pi [cytosol] + 1-Docosahexenoylglyceroethanolamine (Delta 4, 7, 10, 13, 16, 19), Lpe (22:6) [extracellular]
   Genes: ATP11C

2754. Transport of 2-Linoleoylglycerophosphoethanolamine, Vescicular, EC 3.6.3.44, 3.6.3.1
   2-Linoleoylglycerophosphoethanolamine [extracellular] -> 2-Linoleoylglycerophosphoethanolamine [cytosol]

2755. Transport of 2-Linoleoylglycerophosphoethanolamine (arm)
   ATP + H2O + 2-Linoleoylglycerophosphoethanolamine -> pmet_PE2LINL_HSABCt  (cytosol)
   Genes: ATP11A or ATP11C

2756. Transport of 2-Linoleoylglycerophosphoethanolamine (No1)
   2.1786e-06 prot_P98196 [extracellular] + pmet_PE2LINL_HSABCt [cytosol] -> ADP [cytosol] + H+ [cytosol] + Pi [cytosol] + 2-Linoleoylglycerophosphoethanolamine [extracellular]
   Genes: ATP11A

2757. Transport of 2-Linoleoylglycerophosphoethanolamine (No2)
   2.1786e-06 prot_Q8NB49 [extracellular] + pmet_PE2LINL_HSABCt [cytosol] -> ADP [cytosol] + H+ [cytosol] + Pi [cytosol] + 2-Linoleoylglycerophosphoethanolamine [extracellular]
   Genes: ATP11C

2758. Transport of 1-Arachidonoyl-Sn-Glycero-3-Phosphoethanolamine, Vescicular, EC 3.6.3.44, 3.6.3.1
   1-Arachidonoyl-Sn-Glycero-3-Phosphoethanolamine [extracellular] -> 1-Arachidonoyl-Sn-Glycero-3-Phosphoethanolamine [cytosol]

2759. Transport of 1-Arachidonoyl-Sn-Glycero-3-Phosphoethanolamine (arm)
   ATP + H2O + 1-Arachidonoyl-Sn-Glycero-3-Phosphoethanolamine -> pmet_PEAR_HSABCt  (cytosol)
   Genes: ATP11A or ATP11C

2760. Transport of 1-Arachidonoyl-Sn-Glycero-3-Phosphoethanolamine (No1)
   2.1786e-06 prot_P98196 [extracellular] + pmet_PEAR_HSABCt [cytosol] -> ADP [cytosol] + H+ [cytosol] + Pi [cytosol] + 1-Arachidonoyl-Sn-Glycero-3-Phosphoethanolamine [extracellular]
   Genes: ATP11A

2761. Transport of 1-Arachidonoyl-Sn-Glycero-3-Phosphoethanolamine (No2)
   2.1786e-06 prot_Q8NB49 [extracellular] + pmet_PEAR_HSABCt [cytosol] -> ADP [cytosol] + H+ [cytosol] + Pi [cytosol] + 1-Arachidonoyl-Sn-Glycero-3-Phosphoethanolamine [extracellular]
   Genes: ATP11C

2762. Transport of 1-Dihomo-Linolenoylglycerophosphoethanolamine (20:3, Delta 8, 11, 14), Vescicular, EC 3.6.3.44, 3.6.3.1
   1-Dihomo-Linolenoylglycerophosphoethanolamine (20:3, Delta 8, 11, 14) [extracellular] -> 1-Dihomo-Linolenoylglycerophosphoethanolamine (20:3, Delta 8, 11, 14) [cytosol]

2763. Transport of 1-Dihomo-Linolenoylglycerophosphoethanolamine (20:3, Delta 8, 11, 14) (arm)
   ATP + H2O + 1-Dihomo-Linolenoylglycerophosphoethanolamine (20:3, Delta 8, 11, 14) -> pmet_PEDH203_HSABCt  (cytosol)
   Genes: ATP11A or ATP11C

2764. Transport of 1-Dihomo-Linolenoylglycerophosphoethanolamine (20:3, Delta 8, 11, 14) (No1)
   2.1786e-06 prot_P98196 [extracellular] + pmet_PEDH203_HSABCt [cytosol] -> ADP [cytosol] + H+ [cytosol] + Pi [cytosol] + 1-Dihomo-Linolenoylglycerophosphoethanolamine (20:3, Delta 8, 11, 14) [extracellular]
   Genes: ATP11A

2765. Transport of 1-Dihomo-Linolenoylglycerophosphoethanolamine (20:3, Delta 8, 11, 14) (No2)
   2.1786e-06 prot_Q8NB49 [extracellular] + pmet_PEDH203_HSABCt [cytosol] -> ADP [cytosol] + H+ [cytosol] + Pi [cytosol] + 1-Dihomo-Linolenoylglycerophosphoethanolamine (20:3, Delta 8, 11, 14) [extracellular]
   Genes: ATP11C

2766. Transport of 1-Linoleoylglycerophosphoethanolamine (Delta 9, 12), Vescicular, EC 3.6.3.44, 3.6.3.1
   1-Linoleoylglycerophosphoethanolamine (Delta 9,12) [extracellular] -> 1-Linoleoylglycerophosphoethanolamine (Delta 9,12) [cytosol]

2767. Transport of 1-Linoleoylglycerophosphoethanolamine (Delta 9, 12) (arm)
   ATP + H2O + 1-Linoleoylglycerophosphoethanolamine (Delta 9,12) -> pmet_PELINL_HSABCt  (cytosol)
   Genes: ATP11A or ATP11C

2768. Transport of 1-Linoleoylglycerophosphoethanolamine (Delta 9, 12) (No1)
   2.1786e-06 prot_P98196 [extracellular] + pmet_PELINL_HSABCt [cytosol] -> ADP [cytosol] + H+ [cytosol] + Pi [cytosol] + 1-Linoleoylglycerophosphoethanolamine (Delta 9,12) [extracellular]
   Genes: ATP11A

2769. Transport of 1-Linoleoylglycerophosphoethanolamine (Delta 9, 12) (No2)
   2.1786e-06 prot_Q8NB49 [extracellular] + pmet_PELINL_HSABCt [cytosol] -> ADP [cytosol] + H+ [cytosol] + Pi [cytosol] + 1-Linoleoylglycerophosphoethanolamine (Delta 9,12) [extracellular]
   Genes: ATP11C

2770. Transport of 1-Oleoylglycerophosphoethanolamine (Delta 9), Vescicular, EC 3.6.3.1
   1-Oleoylglycerophosphoethanolamine (Delta 9) [extracellular] -> 1-Oleoylglycerophosphoethanolamine (Delta 9) [cytosol]

2771. Transport of 1-Oleoylglycerophosphoethanolamine (Delta 9) (arm)
   ATP + H2O + 1-Oleoylglycerophosphoethanolamine (Delta 9) -> pmet_PEOLE_HSABCt  (cytosol)
   Genes: ATP11A or ATP11C

2772. Transport of 1-Oleoylglycerophosphoethanolamine (Delta 9) (No1)
   2.1786e-06 prot_P98196 [extracellular] + pmet_PEOLE_HSABCt [cytosol] -> ADP [cytosol] + H+ [cytosol] + Pi [cytosol] + 1-Oleoylglycerophosphoethanolamine (Delta 9) [extracellular]
   Genes: ATP11A

2773. Transport of 1-Oleoylglycerophosphoethanolamine (Delta 9) (No2)
   2.1786e-06 prot_Q8NB49 [extracellular] + pmet_PEOLE_HSABCt [cytosol] -> ADP [cytosol] + H+ [cytosol] + Pi [cytosol] + 1-Oleoylglycerophosphoethanolamine (Delta 9) [extracellular]
   Genes: ATP11C

2774. Transport of 1-Palmitoylglycerophosphoethanolamine, Vescicular, EC 3.6.3.1
   1-Palmitoylglycerophosphoethanolamine [extracellular] -> 1-Palmitoylglycerophosphoethanolamine [cytosol]

2775. Transport of 1-Palmitoylglycerophosphoethanolamine (arm)
   ATP + H2O + 1-Palmitoylglycerophosphoethanolamine -> pmet_PELPALM_HSABCt  (cytosol)
   Genes: ATP11A or ATP11C

2776. Transport of 1-Palmitoylglycerophosphoethanolamine (No1)
   2.1786e-06 prot_P98196 [extracellular] + pmet_PELPALM_HSABCt [cytosol] -> ADP [cytosol] + H+ [cytosol] + Pi [cytosol] + 1-Palmitoylglycerophosphoethanolamine [extracellular]
   Genes: ATP11A

2777. Transport of 1-Palmitoylglycerophosphoethanolamine (No2)
   2.1786e-06 prot_Q8NB49 [extracellular] + pmet_PELPALM_HSABCt [cytosol] -> ADP [cytosol] + H+ [cytosol] + Pi [cytosol] + 1-Palmitoylglycerophosphoethanolamine [extracellular]
   Genes: ATP11C

2778. Transport of 1-Stearoylglycerophosphoethanolamine, Vescicular, EC 3.6.3.1
   1-Stearoylglycerophosphoethanolamine [extracellular] -> 1-Stearoylglycerophosphoethanolamine [cytosol]

2779. Transport of 1-Stearoylglycerophosphoethanolamine (arm)
   ATP + H2O + 1-Stearoylglycerophosphoethanolamine -> pmet_PESTE_HSABCt  (cytosol)
   Genes: ATP11A or ATP11C

2780. Transport of 1-Stearoylglycerophosphoethanolamine (No1)
   2.1786e-06 prot_P98196 [extracellular] + pmet_PESTE_HSABCt [cytosol] -> ADP [cytosol] + H+ [cytosol] + Pi [cytosol] + 1-Stearoylglycerophosphoethanolamine [extracellular]
   Genes: ATP11A

2781. Transport of 1-Stearoylglycerophosphoethanolamine (No2)
   2.1786e-06 prot_Q8NB49 [extracellular] + pmet_PESTE_HSABCt [cytosol] -> ADP [cytosol] + H+ [cytosol] + Pi [cytosol] + 1-Stearoylglycerophosphoethanolamine [extracellular]
   Genes: ATP11C

2782. Transport of Sphingomyelin (D18:0/24:1) Vescicular Transport, EC 3.6.3.1
   Sm (D18:0/24:1), Sphingomyelin [extracellular] -> Sm (D18:0/24:1), Sphingomyelin [cytosol]

2783. Transport of Sphingomyelin (D18:0/24:1), Active Transport (arm)
   ATP + H2O + Sm (D18:0/24:1), Sphingomyelin -> pmet_SPHMYLN180241_hs_ATPt  (cytosol)
   Genes: ABCB1 or ABCC1

2784. Transport of Sphingomyelin (D18:0/24:1), Active Transport (No1)
   9.4162e-05 prot_P08183 [extracellular] + pmet_SPHMYLN180241_hs_ATPt [cytosol] -> ADP [cytosol] + H+ [cytosol] + Pi [cytosol] + Sm (D18:0/24:1), Sphingomyelin [extracellular]
   Genes: ABCB1